Arachidonic acid metabolism in Streptococcus pneumoniae (strain 70585)
Subsystem of Path2Models BMID000000140892, a genome-scale metabolic model of Streptococcus pneumoniae (strain 70585). It holds 2 reactions and 1 gene.
The model assigns no subsystems; reactions are grouped by the KEGG pathway of their KEGG reaction, so a group may be only a fragment of its pathway. Arrows are two-way because the pipeline did not curate directions.

- 15(S)-HPETE(1-) + 2 glutathione ⇌ glutathione disulfide(2-) + H2O + 15(S)-HETE(1-) in the intracellular. Glutathione: 15-HPETE oxidoreductase (EC 1.11.1.9), encoded by SP70585_0378. KEGG R07035.
- 2 glutathione + 5(S)-HPTE ⇌ glutathione disulfide(2-) + H2O + 5-hydroxy-6E,8Z,11Z,14Z-icosatetraenoate in the intracellular. Glutathione: 5-HPETE oxidoreductase (EC 1.11.1.9), encoded by SP70585_0378. KEGG R07034.